Path2Models BMID000000141077: Aminoacyl-tRNA biosynthesis
Organism: Helicobacter bizzozeronii (strain CIII-1)
23 reactions and 28 genes.
The model assigns no subsystems; reactions are grouped by the KEGG pathway of their KEGG reaction, so a group may be only a fragment of its pathway. Arrows are two-way because the pipeline did not curate directions.

1. selenophosphate:L-seryl-tRNASec selenium transferase, EC 2.9.1.1
   H(+) + phosphate + L-selenocysteinyl-tRNA(Sec) ⇌ selenophosphate + L-seryl-tRNA(Sec)  (intracellular)
   Genes: HBZC1_15020 or HBZC1_15030
   KEGG R08219

2. L-serine:tRNASec ligase (AMP-forming), EC 6.1.1.11
   H(+) + ATP + L-serine + tRNA(Sec) ⇌ diphosphate(3-) + AMP + L-seryl-tRNA(Sec)  (intracellular)
   Genes: HBZC1_13700
   KEGG R08218

3. L-glutamate:tRNA(Glu) ligase (AMP-forming), EC 6.1.1.17, 6.1.1.24
   ATP + L-glutamate + tRNA(Glu) ⇌ diphosphate(3-) + AMP + L-glutamyl-tRNA(Glu)  (intracellular)
   Genes: HBZC1_05140 or HBZC1_11750
   KEGG R05578

4. Glu-tRNA(Gln):L-glutamine amido-ligase(ADP-forming), EC 6.3.5.7
   H2O + ATP + L-glutamine zwitterion + L-glutamyl-tRNA(Glu) ⇌ 2 H(+) + ADP + L-glutamate + Gln-tRNA(Gln) + phosphate  (intracellular)
   Genes: HBZC1_08720 or HBZC1_15160 or HBZC1_18350
   KEGG R03905

5. Asp-tRNA(Asn):L-glutamine amido-ligase (ADP-forming), EC 6.3.5.6
   H2O + ATP + L-glutamine zwitterion + L-aspartyl-tRNA(Asn) ⇌ 2 H(+) + ADP + L-glutamate + Asn-tRNA(Asn) + phosphate  (intracellular)
   Genes: HBZC1_08720 or HBZC1_15160 or HBZC1_18350
   KEGG R04212

6. L-Isoleucine:tRNA(Ile) ligase (AMP-forming), EC 6.1.1.5
   H(+) + diphosphate(3-) + AMP + L-isoleucyl-tRNA(Ile) ⇌ L-isoleucine zwitterion + ATP + tRNA(Ile)  (intracellular)
   Genes: HBZC1_05760
   KEGG R03656

7. L-Histidine:tRNA(His) ligase (AMP-forming), EC 6.1.1.21
   H(+) + diphosphate(3-) + AMP + L-histidyl-tRNA(His) ⇌ L-histidine zwitterion + ATP + tRNA(His)  (intracellular)
   Genes: HBZC1_06930
   KEGG R03655

8. L-Phenylalanine:tRNA(Ala) ligase (AMP-forming), EC 6.1.1.20
   H(+) + diphosphate(3-) + AMP + L-phenylalanyl-tRNA(Phe) ⇌ ATP + tRNA(Phe) + L-phenylalanine  (intracellular)
   Genes: HBZC1_13040 or HBZC1_13050 or HBZC1_13060
   KEGG R03660

9. L-Arginine:tRNA(Arg) ligase (AMP-forming), EC 6.1.1.19
   2 H(+) + diphosphate(3-) + AMP + Arg-tRNA(Arg) ⇌ ATP + L-argininium(1+) + tRNA(Arg)  (intracellular)
   Genes: HBZC1_10860
   KEGG R03646

10. L-Cysteine:tRNA(Cys) ligase (AMP-forming), EC 6.1.1.16
   H(+) + ATP + L-cysteine zwitterion + tRNA(Cys) ⇌ diphosphate(3-) + AMP + L-cysteinyl-tRNA(Cys)  (intracellular)
   Genes: HBZC1_15790
   KEGG R03650

11. glycine:tRNA(Gly) ligase (AMP-forming), EC 6.1.1.14
   H(+) + diphosphate(3-) + AMP + glycyl-tRNA(Gly) ⇌ glycine + ATP + tRNA(Gly)  (intracellular)
   Genes: HBZC1_02350 or HBZC1_12640
   KEGG R03654

12. L-Aspartate:tRNA(Asp) ligase (AMP-forming), EC 6.1.1.12, 6.1.1.23
   ATP + L-aspartate(1-) + tRNA(Asp) ⇌ diphosphate(3-) + AMP + L-aspartyl-tRNA(Asn)  (intracellular)
   Genes: HBZC1_14440
   KEGG R05577

13. L-Serine:tRNA(Ser) ligase (AMP-forming), EC 6.1.1.11
   H(+) + diphosphate(3-) + AMP + L-seryl-tRNA(Ser) ⇌ ATP + L-serine + tRNA(Ser)  (intracellular)
   Genes: HBZC1_13700
   KEGG R03662

14. L-Methionine:tRNAMet ligase (AMP-forming), EC 6.1.1.10
   H(+) + diphosphate(3-) + AMP + Met-tRNA(Met) ⇌ ATP + L-methionine zwitterion + tRNA(Met)  (intracellular)
   Genes: HBZC1_16060
   KEGG R03659

15. L-Valine:tRNAVal ligase (AMP-forming), EC 6.1.1.9
   H(+) + diphosphate(3-) + AMP + L-valyl-tRNA(Val) ⇌ L-valine zwitterion + ATP + tRNA(Val)  (intracellular)
   Genes: HBZC1_15310
   KEGG R03665

16. L-Alanine:tRNA(Ala) ligase (AMP-forming), EC 6.1.1.7
   H(+) + diphosphate(3-) + AMP + Ala-tRNA(Ala) ⇌ ATP + L-alanine zwitterion + tRNA(Ala)  (intracellular)
   Genes: HBZC1_12910
   KEGG R03038

17. L-Lysine:tRNALys ligase (AMP-forming), EC 6.1.1.6
   H(+) + ATP + L-lysinium(1+) + MNXM95609 ⇌ diphosphate(3-) + AMP + L-lysyl-tRNA(Lys)  (intracellular)
   Genes: HBZC1_02060
   KEGG R03658

18. L-Leucine:tRNA(Leu) ligase (AMP-forming), EC 6.1.1.4
   H(+) + diphosphate(3-) + AMP + Leu-tRNA(Leu) ⇌ L-leucine zwitterion + ATP + tRNA(Leu)  (intracellular)
   Genes: HBZC1_04670
   KEGG R03657

19. L-Threonine:tRNA(Thr) ligase (AMP-forming), EC 6.1.1.3
   H(+) + diphosphate(3-) + AMP + L-threonyl-tRNA(Thr) ⇌ L-threonine zwitterion + ATP + tRNA(Thr)  (intracellular)
   Genes: HBZC1_07350
   KEGG R03663

20. L-Tryptophan -tRNA(Trp) ligase (AMP-forming), EC 6.1.1.2
   H(+) + diphosphate(3-) + AMP + L-tryptophyl-tRNA(Trp) ⇌ ATP + tRNA(Trp) + L-tryptophan zwitterion  (intracellular)
   Genes: HBZC1_00330
   KEGG R03664

21. L-Tyrosine:tRNA(Tyr) ligase (AMP-forming), EC 6.1.1.1
   H(+) + diphosphate(3-) + AMP + L-tyrosyl-tRNA(Tyr) ⇌ ATP + L-tyrosine zwitterion + tRNA(Tyr)  (intracellular)
   Genes: HBZC1_06060
   KEGG R02918

22. L-proline:tRNA(Pro) ligase (AMP-forming), EC 6.1.1.15
   H(+) + diphosphate(3-) + AMP + L-prolyl-tRNA(Pro) ⇌ L-proline + ATP + tRNA(Pro)  (intracellular)
   Genes: HBZC1_08930
   KEGG R03661

23. 10-Formyltetrahydrofolate:L-methionyl-tRNA N-formyltransferase, EC 2.1.2.9
   (6S)-5,6,7,8-tetrahydrofolate + N-formylmethionyl-tRNA(fMet) ⇌ 10-formyltetrahydrofolate(2-) + Met-tRNA(Met)  (intracellular)
   Genes: HBZC1_14630
   KEGG R03940

Genes: HBZC1_15020, HBZC1_15030, HBZC1_14630, HBZC1_05140, HBZC1_11750, HBZC1_05760, HBZC1_06930, HBZC1_13040, HBZC1_13050, HBZC1_13060, HBZC1_10860, HBZC1_15790, HBZC1_02350, HBZC1_12640, HBZC1_14440, HBZC1_13700, HBZC1_16060, HBZC1_15310, HBZC1_12910, HBZC1_02060, HBZC1_04670, HBZC1_07350, HBZC1_00330, HBZC1_06060, HBZC1_08930, HBZC1_08720, HBZC1_15160, HBZC1_18350